Pathway: Teichoic acid biosynthesis - Yersinia pseudotuberculosis 1
KEGG pathway ypc00552
Organism: Yersinia pseudotuberculosis 1 (Prokaryotes > Bacteria > Enterobacteria > Yersinia)
Projected from a reference pathway through KEGG orthologs, so not all of it need apply to this organism.
Class: Metabolism > Glycan biosynthesis and metabolism

Reactions:
- di-trans,poly-cis-Undecaprenyl diphosphate => di-trans,poly-cis-Undecaprenyl phosphate. di-trans,poly-cis-Undecaprenyl diphosphate + H2O <=> di-trans,poly-cis-Undecaprenyl phosphate + Orthophosphate (R05627, EC 3.6.1.27). Catalysed by undecaprenyl-diphosphatase: uppP (BZ23_2984); undecaprenyl-diphosphatase: BZ23_965.
- UDP-N-acetyl-D-glucosamine + di-trans,poly-cis-Undecaprenyl phosphate => N-Acetyl-alpha-D-glucosaminyl-diphospho-ditrans,octacis-undecaprenol. UDP-N-acetyl-D-glucosamine + di-trans,poly-cis-Undecaprenyl phosphate <=> N-Acetyl-alpha-D-glucosaminyl-diphospho-ditrans,octacis-undecaprenol + UMP (R12859, EC 2.7.8.33). Catalysed by UDP-GlcNAc:undecaprenyl-phosphate/decaprenyl-phosphate GlcNAc-1-phosphate transferase: wecA (BZ23_3791).
